# Endothelial lipase (gene LIPG, UniProt Q9Y5X9, HMDBP00239, locus 18q21.1); also called EDL, EL, Endothelial cell-derived lipase (part 25 of 28)

Organism: Homo sapiens

## Associated metabolites
TG(22:2(13Z,16Z)/22:5(7Z,10Z,13Z,16Z,19Z)/22:6(4Z,7Z,10Z,13Z,16Z,19Z)); TG(22:2(13Z,16Z)/22:5(7Z,10Z,13Z,16Z,19Z)/O-18:0); TG(22:2(13Z,16Z)/22:6(4Z,7Z,10Z,13Z,16Z,19Z)/22:2(13Z,16Z)); TG(22:2(13Z,16Z)/22:6(4Z,7Z,10Z,13Z,16Z,19Z)/22:4(7Z,10Z,13Z,16Z)); TG(22:2(13Z,16Z)/22:6(4Z,7Z,10Z,13Z,16Z,19Z)/22:5(4Z,7Z,10Z,13Z,16Z)); TG(22:2(13Z,16Z)/22:6(4Z,7Z,10Z,13Z,16Z,19Z)/18:3(9Z,12Z,15Z)); TG(22:2(13Z,16Z)/22:6(4Z,7Z,10Z,13Z,16Z,19Z)/18:4(6Z,9Z,12Z,15Z)); TG(22:2(13Z,16Z)/22:6(4Z,7Z,10Z,13Z,16Z,19Z)/20:4(8Z,11Z,14Z,17Z)); TG(22:2(13Z,16Z)/22:6(4Z,7Z,10Z,13Z,16Z,19Z)/20:5(5Z,8Z,11Z,14Z,17Z)); TG(22:2(13Z,16Z)/22:6(4Z,7Z,10Z,13Z,16Z,19Z)/22:5(7Z,10Z,13Z,16Z,19Z)); TG(22:2(13Z,16Z)/22:6(4Z,7Z,10Z,13Z,16Z,19Z)/22:6(4Z,7Z,10Z,13Z,16Z,19Z)); TG(22:2(13Z,16Z)/22:6(4Z,7Z,10Z,13Z,16Z,19Z)/O-18:0); TG(22:2(13Z,16Z)/O-18:0/22:2(13Z,16Z)); TG(22:2(13Z,16Z)/O-18:0/22:4(7Z,10Z,13Z,16Z)); TG(22:2(13Z,16Z)/O-18:0/22:5(4Z,7Z,10Z,13Z,16Z)); TG(22:2(13Z,16Z)/O-18:0/18:3(9Z,12Z,15Z)); TG(22:2(13Z,16Z)/O-18:0/18:4(6Z,9Z,12Z,15Z)); TG(22:2(13Z,16Z)/O-18:0/20:4(8Z,11Z,14Z,17Z)); TG(22:2(13Z,16Z)/O-18:0/20:5(5Z,8Z,11Z,14Z,17Z)); TG(22:2(13Z,16Z)/O-18:0/22:5(7Z,10Z,13Z,16Z,19Z)); TG(22:2(13Z,16Z)/O-18:0/22:6(4Z,7Z,10Z,13Z,16Z,19Z)); TG(22:4(7Z,10Z,13Z,16Z)/14:0/22:4(7Z,10Z,13Z,16Z)); TG(22:4(7Z,10Z,13Z,16Z)/14:0/22:5(4Z,7Z,10Z,13Z,16Z)); TG(22:4(7Z,10Z,13Z,16Z)/14:0/18:3(9Z,12Z,15Z)); TG(22:4(7Z,10Z,13Z,16Z)/14:0/18:4(6Z,9Z,12Z,15Z)); TG(22:4(7Z,10Z,13Z,16Z)/14:0/20:4(8Z,11Z,14Z,17Z)); TG(22:4(7Z,10Z,13Z,16Z)/14:0/20:5(5Z,8Z,11Z,14Z,17Z)); TG(22:4(7Z,10Z,13Z,16Z)/14:0/22:5(7Z,10Z,13Z,16Z,19Z)); TG(22:4(7Z,10Z,13Z,16Z)/14:0/22:6(4Z,7Z,10Z,13Z,16Z,19Z)); TG(22:4(7Z,10Z,13Z,16Z)/14:0/O-18:0); TG(22:4(7Z,10Z,13Z,16Z)/15:0/22:4(7Z,10Z,13Z,16Z)); TG(22:4(7Z,10Z,13Z,16Z)/15:0/22:5(4Z,7Z,10Z,13Z,16Z)); TG(22:4(7Z,10Z,13Z,16Z)/15:0/18:3(9Z,12Z,15Z)); TG(22:4(7Z,10Z,13Z,16Z)/15:0/18:4(6Z,9Z,12Z,15Z)); TG(22:4(7Z,10Z,13Z,16Z)/15:0/20:4(8Z,11Z,14Z,17Z)); TG(22:4(7Z,10Z,13Z,16Z)/15:0/20:5(5Z,8Z,11Z,14Z,17Z)); TG(22:4(7Z,10Z,13Z,16Z)/15:0/22:5(7Z,10Z,13Z,16Z,19Z)); TG(22:4(7Z,10Z,13Z,16Z)/15:0/22:6(4Z,7Z,10Z,13Z,16Z,19Z)); TG(22:4(7Z,10Z,13Z,16Z)/15:0/O-18:0); TG(22:4(7Z,10Z,13Z,16Z)/16:0/22:4(7Z,10Z,13Z,16Z)); TG(22:4(7Z,10Z,13Z,16Z)/16:0/22:5(4Z,7Z,10Z,13Z,16Z)); TG(22:4(7Z,10Z,13Z,16Z)/16:0/18:3(9Z,12Z,15Z)); TG(22:4(7Z,10Z,13Z,16Z)/16:0/18:4(6Z,9Z,12Z,15Z)); TG(22:4(7Z,10Z,13Z,16Z)/16:0/20:4(8Z,11Z,14Z,17Z)); TG(22:4(7Z,10Z,13Z,16Z)/16:0/20:5(5Z,8Z,11Z,14Z,17Z)); TG(22:4(7Z,10Z,13Z,16Z)/16:0/22:5(7Z,10Z,13Z,16Z,19Z)); TG(22:4(7Z,10Z,13Z,16Z)/16:0/22:6(4Z,7Z,10Z,13Z,16Z,19Z)); TG(22:4(7Z,10Z,13Z,16Z)/16:0/O-18:0); TG(22:4(7Z,10Z,13Z,16Z)/18:0/22:4(7Z,10Z,13Z,16Z)); TG(22:4(7Z,10Z,13Z,16Z)/18:0/22:5(4Z,7Z,10Z,13Z,16Z)); TG(22:4(7Z,10Z,13Z,16Z)/18:0/18:3(9Z,12Z,15Z)); TG(22:4(7Z,10Z,13Z,16Z)/18:0/18:4(6Z,9Z,12Z,15Z)); TG(22:4(7Z,10Z,13Z,16Z)/18:0/20:4(8Z,11Z,14Z,17Z)); TG(22:4(7Z,10Z,13Z,16Z)/18:0/20:5(5Z,8Z,11Z,14Z,17Z)); TG(22:4(7Z,10Z,13Z,16Z)/18:0/22:5(7Z,10Z,13Z,16Z,19Z)); TG(22:4(7Z,10Z,13Z,16Z)/18:0/22:6(4Z,7Z,10Z,13Z,16Z,19Z)); TG(22:4(7Z,10Z,13Z,16Z)/18:0/O-18:0); TG(22:4(7Z,10Z,13Z,16Z)/20:0/22:4(7Z,10Z,13Z,16Z)); TG(22:4(7Z,10Z,13Z,16Z)/20:0/22:5(4Z,7Z,10Z,13Z,16Z)); TG(22:4(7Z,10Z,13Z,16Z)/20:0/18:3(9Z,12Z,15Z)); TG(22:4(7Z,10Z,13Z,16Z)/20:0/18:4(6Z,9Z,12Z,15Z)); TG(22:4(7Z,10Z,13Z,16Z)/20:0/20:4(8Z,11Z,14Z,17Z)); TG(22:4(7Z,10Z,13Z,16Z)/20:0/20:5(5Z,8Z,11Z,14Z,17Z)); TG(22:4(7Z,10Z,13Z,16Z)/20:0/22:5(7Z,10Z,13Z,16Z,19Z)); TG(22:4(7Z,10Z,13Z,16Z)/20:0/22:6(4Z,7Z,10Z,13Z,16Z,19Z)); TG(22:4(7Z,10Z,13Z,16Z)/20:0/O-18:0); TG(22:4(7Z,10Z,13Z,16Z)/22:0/22:4(7Z,10Z,13Z,16Z)); TG(22:4(7Z,10Z,13Z,16Z)/22:0/22:5(4Z,7Z,10Z,13Z,16Z)); TG(22:4(7Z,10Z,13Z,16Z)/22:0/18:3(9Z,12Z,15Z)); TG(22:4(7Z,10Z,13Z,16Z)/22:0/18:4(6Z,9Z,12Z,15Z)); TG(22:4(7Z,10Z,13Z,16Z)/22:0/20:4(8Z,11Z,14Z,17Z)); TG(22:4(7Z,10Z,13Z,16Z)/22:0/20:5(5Z,8Z,11Z,14Z,17Z)); TG(22:4(7Z,10Z,13Z,16Z)/22:0/22:5(7Z,10Z,13Z,16Z,19Z)); TG(22:4(7Z,10Z,13Z,16Z)/22:0/22:6(4Z,7Z,10Z,13Z,16Z,19Z)); TG(22:4(7Z,10Z,13Z,16Z)/22:0/O-18:0); TG(22:4(7Z,10Z,13Z,16Z)/24:0/22:4(7Z,10Z,13Z,16Z)); TG(22:4(7Z,10Z,13Z,16Z)/24:0/22:5(4Z,7Z,10Z,13Z,16Z)); TG(22:4(7Z,10Z,13Z,16Z)/24:0/18:3(9Z,12Z,15Z)); TG(22:4(7Z,10Z,13Z,16Z)/24:0/18:4(6Z,9Z,12Z,15Z)); TG(22:4(7Z,10Z,13Z,16Z)/24:0/20:4(8Z,11Z,14Z,17Z)); TG(22:4(7Z,10Z,13Z,16Z)/24:0/20:5(5Z,8Z,11Z,14Z,17Z)); TG(22:4(7Z,10Z,13Z,16Z)/24:0/22:5(7Z,10Z,13Z,16Z,19Z)); TG(22:4(7Z,10Z,13Z,16Z)/24:0/22:6(4Z,7Z,10Z,13Z,16Z,19Z)); TG(22:4(7Z,10Z,13Z,16Z)/24:0/O-18:0); TG(22:4(7Z,10Z,13Z,16Z)/14:1(9Z)/22:4(7Z,10Z,13Z,16Z)); TG(22:4(7Z,10Z,13Z,16Z)/14:1(9Z)/22:5(4Z,7Z,10Z,13Z,16Z)); TG(22:4(7Z,10Z,13Z,16Z)/14:1(9Z)/18:3(9Z,12Z,15Z)); TG(22:4(7Z,10Z,13Z,16Z)/14:1(9Z)/18:4(6Z,9Z,12Z,15Z)); TG(22:4(7Z,10Z,13Z,16Z)/14:1(9Z)/20:4(8Z,11Z,14Z,17Z)); TG(22:4(7Z,10Z,13Z,16Z)/14:1(9Z)/20:5(5Z,8Z,11Z,14Z,17Z)); TG(22:4(7Z,10Z,13Z,16Z)/14:1(9Z)/22:5(7Z,10Z,13Z,16Z,19Z)); TG(22:4(7Z,10Z,13Z,16Z)/14:1(9Z)/22:6(4Z,7Z,10Z,13Z,16Z,19Z)); TG(22:4(7Z,10Z,13Z,16Z)/14:1(9Z)/O-18:0); TG(22:4(7Z,10Z,13Z,16Z)/16:1(9Z)/22:4(7Z,10Z,13Z,16Z)); TG(22:4(7Z,10Z,13Z,16Z)/16:1(9Z)/22:5(4Z,7Z,10Z,13Z,16Z)); TG(22:4(7Z,10Z,13Z,16Z)/16:1(9Z)/18:3(9Z,12Z,15Z)); TG(22:4(7Z,10Z,13Z,16Z)/16:1(9Z)/18:4(6Z,9Z,12Z,15Z)); TG(22:4(7Z,10Z,13Z,16Z)/16:1(9Z)/20:4(8Z,11Z,14Z,17Z)); TG(22:4(7Z,10Z,13Z,16Z)/16:1(9Z)/20:5(5Z,8Z,11Z,14Z,17Z)); TG(22:4(7Z,10Z,13Z,16Z)/16:1(9Z)/22:5(7Z,10Z,13Z,16Z,19Z)); TG(22:4(7Z,10Z,13Z,16Z)/16:1(9Z)/22:6(4Z,7Z,10Z,13Z,16Z,19Z)); TG(22:4(7Z,10Z,13Z,16Z)/16:1(9Z)/O-18:0); TG(22:4(7Z,10Z,13Z,16Z)/18:1(11Z)/22:4(7Z,10Z,13Z,16Z)); TG(22:4(7Z,10Z,13Z,16Z)/18:1(11Z)/22:5(4Z,7Z,10Z,13Z,16Z)); TG(22:4(7Z,10Z,13Z,16Z)/18:1(11Z)/18:3(9Z,12Z,15Z)); TG(22:4(7Z,10Z,13Z,16Z)/18:1(11Z)/18:4(6Z,9Z,12Z,15Z)); TG(22:4(7Z,10Z,13Z,16Z)/18:1(11Z)/20:4(8Z,11Z,14Z,17Z)); TG(22:4(7Z,10Z,13Z,16Z)/18:1(11Z)/20:5(5Z,8Z,11Z,14Z,17Z)); TG(22:4(7Z,10Z,13Z,16Z)/18:1(11Z)/22:5(7Z,10Z,13Z,16Z,19Z)); TG(22:4(7Z,10Z,13Z,16Z)/18:1(11Z)/22:6(4Z,7Z,10Z,13Z,16Z,19Z)); TG(22:4(7Z,10Z,13Z,16Z)/18:1(11Z)/O-18:0); TG(22:4(7Z,10Z,13Z,16Z)/18:1(9Z)/22:4(7Z,10Z,13Z,16Z)); TG(22:4(7Z,10Z,13Z,16Z)/18:1(9Z)/22:5(4Z,7Z,10Z,13Z,16Z)); TG(22:4(7Z,10Z,13Z,16Z)/18:1(9Z)/18:3(9Z,12Z,15Z)); TG(22:4(7Z,10Z,13Z,16Z)/18:1(9Z)/18:4(6Z,9Z,12Z,15Z)); TG(22:4(7Z,10Z,13Z,16Z)/18:1(9Z)/20:4(8Z,11Z,14Z,17Z)); TG(22:4(7Z,10Z,13Z,16Z)/18:1(9Z)/20:5(5Z,8Z,11Z,14Z,17Z)); TG(22:4(7Z,10Z,13Z,16Z)/18:1(9Z)/22:5(7Z,10Z,13Z,16Z,19Z)); TG(22:4(7Z,10Z,13Z,16Z)/18:1(9Z)/22:6(4Z,7Z,10Z,13Z,16Z,19Z)); TG(22:4(7Z,10Z,13Z,16Z)/18:1(9Z)/O-18:0); TG(22:4(7Z,10Z,13Z,16Z)/20:1(11Z)/22:4(7Z,10Z,13Z,16Z)); TG(22:4(7Z,10Z,13Z,16Z)/20:1(11Z)/22:5(4Z,7Z,10Z,13Z,16Z)); TG(22:4(7Z,10Z,13Z,16Z)/20:1(11Z)/18:3(9Z,12Z,15Z)); TG(22:4(7Z,10Z,13Z,16Z)/20:1(11Z)/18:4(6Z,9Z,12Z,15Z)); TG(22:4(7Z,10Z,13Z,16Z)/20:1(11Z)/20:4(8Z,11Z,14Z,17Z)); TG(22:4(7Z,10Z,13Z,16Z)/20:1(11Z)/20:5(5Z,8Z,11Z,14Z,17Z)); TG(22:4(7Z,10Z,13Z,16Z)/20:1(11Z)/22:5(7Z,10Z,13Z,16Z,19Z)); TG(22:4(7Z,10Z,13Z,16Z)/20:1(11Z)/22:6(4Z,7Z,10Z,13Z,16Z,19Z)); TG(22:4(7Z,10Z,13Z,16Z)/20:1(11Z)/O-18:0); TG(22:4(7Z,10Z,13Z,16Z)/20:3(5Z,8Z,11Z)/22:4(7Z,10Z,13Z,16Z)); TG(22:4(7Z,10Z,13Z,16Z)/20:3(5Z,8Z,11Z)/22:5(4Z,7Z,10Z,13Z,16Z)); TG(22:4(7Z,10Z,13Z,16Z)/20:3(5Z,8Z,11Z)/18:3(9Z,12Z,15Z)); TG(22:4(7Z,10Z,13Z,16Z)/20:3(5Z,8Z,11Z)/18:4(6Z,9Z,12Z,15Z)); TG(22:4(7Z,10Z,13Z,16Z)/20:3(5Z,8Z,11Z)/20:4(8Z,11Z,14Z,17Z)); TG(22:4(7Z,10Z,13Z,16Z)/20:3(5Z,8Z,11Z)/20:5(5Z,8Z,11Z,14Z,17Z)); TG(22:4(7Z,10Z,13Z,16Z)/20:3(5Z,8Z,11Z)/22:5(7Z,10Z,13Z,16Z,19Z)); TG(22:4(7Z,10Z,13Z,16Z)/20:3(5Z,8Z,11Z)/22:6(4Z,7Z,10Z,13Z,16Z,19Z)); TG(22:4(7Z,10Z,13Z,16Z)/20:3(5Z,8Z,11Z)/O-18:0); TG(22:4(7Z,10Z,13Z,16Z)/22:1(13Z)/22:4(7Z,10Z,13Z,16Z)); TG(22:4(7Z,10Z,13Z,16Z)/22:1(13Z)/22:5(4Z,7Z,10Z,13Z,16Z)); TG(22:4(7Z,10Z,13Z,16Z)/22:1(13Z)/18:3(9Z,12Z,15Z)); TG(22:4(7Z,10Z,13Z,16Z)/22:1(13Z)/18:4(6Z,9Z,12Z,15Z)); TG(22:4(7Z,10Z,13Z,16Z)/22:1(13Z)/20:4(8Z,11Z,14Z,17Z)); TG(22:4(7Z,10Z,13Z,16Z)/22:1(13Z)/20:5(5Z,8Z,11Z,14Z,17Z)); TG(22:4(7Z,10Z,13Z,16Z)/22:1(13Z)/22:5(7Z,10Z,13Z,16Z,19Z)); TG(22:4(7Z,10Z,13Z,16Z)/22:1(13Z)/22:6(4Z,7Z,10Z,13Z,16Z,19Z)); TG(22:4(7Z,10Z,13Z,16Z)/22:1(13Z)/O-18:0); TG(22:4(7Z,10Z,13Z,16Z)/24:1(15Z)/22:4(7Z,10Z,13Z,16Z)); TG(22:4(7Z,10Z,13Z,16Z)/24:1(15Z)/22:5(4Z,7Z,10Z,13Z,16Z)); TG(22:4(7Z,10Z,13Z,16Z)/24:1(15Z)/18:3(9Z,12Z,15Z)); TG(22:4(7Z,10Z,13Z,16Z)/24:1(15Z)/18:4(6Z,9Z,12Z,15Z)); TG(22:4(7Z,10Z,13Z,16Z)/24:1(15Z)/20:4(8Z,11Z,14Z,17Z)); TG(22:4(7Z,10Z,13Z,16Z)/24:1(15Z)/20:5(5Z,8Z,11Z,14Z,17Z)); TG(22:4(7Z,10Z,13Z,16Z)/24:1(15Z)/22:5(7Z,10Z,13Z,16Z,19Z)); TG(22:4(7Z,10Z,13Z,16Z)/24:1(15Z)/22:6(4Z,7Z,10Z,13Z,16Z,19Z)); TG(22:4(7Z,10Z,13Z,16Z)/24:1(15Z)/O-18:0); TG(22:4(7Z,10Z,13Z,16Z)/18:2(9Z,12Z)/22:4(7Z,10Z,13Z,16Z)); TG(22:4(7Z,10Z,13Z,16Z)/18:2(9Z,12Z)/22:5(4Z,7Z,10Z,13Z,16Z)); TG(22:4(7Z,10Z,13Z,16Z)/18:2(9Z,12Z)/18:3(9Z,12Z,15Z)); TG(22:4(7Z,10Z,13Z,16Z)/18:2(9Z,12Z)/18:4(6Z,9Z,12Z,15Z)); TG(22:4(7Z,10Z,13Z,16Z)/18:2(9Z,12Z)/20:4(8Z,11Z,14Z,17Z)); TG(22:4(7Z,10Z,13Z,16Z)/18:2(9Z,12Z)/20:5(5Z,8Z,11Z,14Z,17Z)); TG(22:4(7Z,10Z,13Z,16Z)/18:2(9Z,12Z)/22:5(7Z,10Z,13Z,16Z,19Z)); TG(22:4(7Z,10Z,13Z,16Z)/18:2(9Z,12Z)/22:6(4Z,7Z,10Z,13Z,16Z,19Z)); TG(22:4(7Z,10Z,13Z,16Z)/18:2(9Z,12Z)/O-18:0); TG(22:4(7Z,10Z,13Z,16Z)/18:3(6Z,9Z,12Z)/22:4(7Z,10Z,13Z,16Z)); TG(22:4(7Z,10Z,13Z,16Z)/18:3(6Z,9Z,12Z)/22:5(4Z,7Z,10Z,13Z,16Z)); TG(22:4(7Z,10Z,13Z,16Z)/18:3(6Z,9Z,12Z)/18:3(9Z,12Z,15Z)); TG(22:4(7Z,10Z,13Z,16Z)/18:3(6Z,9Z,12Z)/18:4(6Z,9Z,12Z,15Z)); TG(22:4(7Z,10Z,13Z,16Z)/18:3(6Z,9Z,12Z)/20:4(8Z,11Z,14Z,17Z)); TG(22:4(7Z,10Z,13Z,16Z)/18:3(6Z,9Z,12Z)/20:5(5Z,8Z,11Z,14Z,17Z)); TG(22:4(7Z,10Z,13Z,16Z)/18:3(6Z,9Z,12Z)/22:5(7Z,10Z,13Z,16Z,19Z)); TG(22:4(7Z,10Z,13Z,16Z)/18:3(6Z,9Z,12Z)/22:6(4Z,7Z,10Z,13Z,16Z,19Z)); TG(22:4(7Z,10Z,13Z,16Z)/18:3(6Z,9Z,12Z)/O-18:0); TG(22:4(7Z,10Z,13Z,16Z)/20:2n6/22:4(7Z,10Z,13Z,16Z)); TG(22:4(7Z,10Z,13Z,16Z)/20:2n6/22:5(4Z,7Z,10Z,13Z,16Z)); TG(22:4(7Z,10Z,13Z,16Z)/20:2n6/18:3(9Z,12Z,15Z)); TG(22:4(7Z,10Z,13Z,16Z)/20:2n6/18:4(6Z,9Z,12Z,15Z)); TG(22:4(7Z,10Z,13Z,16Z)/20:2n6/20:4(8Z,11Z,14Z,17Z)); TG(22:4(7Z,10Z,13Z,16Z)/20:2n6/20:5(5Z,8Z,11Z,14Z,17Z)); TG(22:4(7Z,10Z,13Z,16Z)/20:2n6/22:5(7Z,10Z,13Z,16Z,19Z)); TG(22:4(7Z,10Z,13Z,16Z)/20:2n6/22:6(4Z,7Z,10Z,13Z,16Z,19Z)); TG(22:4(7Z,10Z,13Z,16Z)/20:2n6/O-18:0); TG(22:4(7Z,10Z,13Z,16Z)/20:3n6/22:4(7Z,10Z,13Z,16Z)); TG(22:4(7Z,10Z,13Z,16Z)/20:3n6/22:5(4Z,7Z,10Z,13Z,16Z)); TG(22:4(7Z,10Z,13Z,16Z)/20:3n6/18:3(9Z,12Z,15Z)); TG(22:4(7Z,10Z,13Z,16Z)/20:3n6/18:4(6Z,9Z,12Z,15Z)); TG(22:4(7Z,10Z,13Z,16Z)/20:3n6/20:4(8Z,11Z,14Z,17Z)); TG(22:4(7Z,10Z,13Z,16Z)/20:3n6/20:5(5Z,8Z,11Z,14Z,17Z)); TG(22:4(7Z,10Z,13Z,16Z)/20:3n6/22:5(7Z,10Z,13Z,16Z,19Z)); TG(22:4(7Z,10Z,13Z,16Z)/20:3n6/22:6(4Z,7Z,10Z,13Z,16Z,19Z)); TG(22:4(7Z,10Z,13Z,16Z)/20:3n6/O-18:0); TG(22:4(7Z,10Z,13Z,16Z)/20:4(5Z,8Z,11Z,14Z)/22:4(7Z,10Z,13Z,16Z)); TG(22:4(7Z,10Z,13Z,16Z)/20:4(5Z,8Z,11Z,14Z)/22:5(4Z,7Z,10Z,13Z,16Z)); TG(22:4(7Z,10Z,13Z,16Z)/20:4(5Z,8Z,11Z,14Z)/18:3(9Z,12Z,15Z)); TG(22:4(7Z,10Z,13Z,16Z)/20:4(5Z,8Z,11Z,14Z)/18:4(6Z,9Z,12Z,15Z)); TG(22:4(7Z,10Z,13Z,16Z)/20:4(5Z,8Z,11Z,14Z)/20:4(8Z,11Z,14Z,17Z)); TG(22:4(7Z,10Z,13Z,16Z)/20:4(5Z,8Z,11Z,14Z)/20:5(5Z,8Z,11Z,14Z,17Z)); TG(22:4(7Z,10Z,13Z,16Z)/20:4(5Z,8Z,11Z,14Z)/22:5(7Z,10Z,13Z,16Z,19Z)); TG(22:4(7Z,10Z,13Z,16Z)/20:4(5Z,8Z,11Z,14Z)/22:6(4Z,7Z,10Z,13Z,16Z,19Z)); TG(22:4(7Z,10Z,13Z,16Z)/20:4(5Z,8Z,11Z,14Z)/O-18:0); TG(22:4(7Z,10Z,13Z,16Z)/22:2(13Z,16Z)/22:4(7Z,10Z,13Z,16Z)); TG(22:4(7Z,10Z,13Z,16Z)/22:2(13Z,16Z)/22:5(4Z,7Z,10Z,13Z,16Z)); TG(22:4(7Z,10Z,13Z,16Z)/22:2(13Z,16Z)/18:3(9Z,12Z,15Z)); TG(22:4(7Z,10Z,13Z,16Z)/22:2(13Z,16Z)/18:4(6Z,9Z,12Z,15Z)); TG(22:4(7Z,10Z,13Z,16Z)/22:2(13Z,16Z)/20:4(8Z,11Z,14Z,17Z)); TG(22:4(7Z,10Z,13Z,16Z)/22:2(13Z,16Z)/20:5(5Z,8Z,11Z,14Z,17Z)); TG(22:4(7Z,10Z,13Z,16Z)/22:2(13Z,16Z)/22:5(7Z,10Z,13Z,16Z,19Z)); TG(22:4(7Z,10Z,13Z,16Z)/22:2(13Z,16Z)/22:6(4Z,7Z,10Z,13Z,16Z,19Z)); TG(22:4(7Z,10Z,13Z,16Z)/22:2(13Z,16Z)/O-18:0); TG(22:4(7Z,10Z,13Z,16Z)/22:4(7Z,10Z,13Z,16Z)/22:4(7Z,10Z,13Z,16Z)); TG(22:4(7Z,10Z,13Z,16Z)/22:4(7Z,10Z,13Z,16Z)/22:5(4Z,7Z,10Z,13Z,16Z)); TG(22:4(7Z,10Z,13Z,16Z)/22:4(7Z,10Z,13Z,16Z)/18:3(9Z,12Z,15Z)); TG(22:4(7Z,10Z,13Z,16Z)/22:4(7Z,10Z,13Z,16Z)/18:4(6Z,9Z,12Z,15Z)); TG(22:4(7Z,10Z,13Z,16Z)/22:4(7Z,10Z,13Z,16Z)/20:4(8Z,11Z,14Z,17Z)); TG(22:4(7Z,10Z,13Z,16Z)/22:4(7Z,10Z,13Z,16Z)/20:5(5Z,8Z,11Z,14Z,17Z)); TG(22:4(7Z,10Z,13Z,16Z)/22:4(7Z,10Z,13Z,16Z)/22:5(7Z,10Z,13Z,16Z,19Z)); TG(22:4(7Z,10Z,13Z,16Z)/22:4(7Z,10Z,13Z,16Z)/22:6(4Z,7Z,10Z,13Z,16Z,19Z)); TG(22:4(7Z,10Z,13Z,16Z)/22:4(7Z,10Z,13Z,16Z)/O-18:0); TG(22:4(7Z,10Z,13Z,16Z)/22:5(4Z,7Z,10Z,13Z,16Z)/22:4(7Z,10Z,13Z,16Z)); TG(22:4(7Z,10Z,13Z,16Z)/22:5(4Z,7Z,10Z,13Z,16Z)/22:5(4Z,7Z,10Z,13Z,16Z)); TG(22:4(7Z,10Z,13Z,16Z)/22:5(4Z,7Z,10Z,13Z,16Z)/18:3(9Z,12Z,15Z)); TG(22:4(7Z,10Z,13Z,16Z)/22:5(4Z,7Z,10Z,13Z,16Z)/18:4(6Z,9Z,12Z,15Z)); TG(22:4(7Z,10Z,13Z,16Z)/22:5(4Z,7Z,10Z,13Z,16Z)/20:4(8Z,11Z,14Z,17Z)); TG(22:4(7Z,10Z,13Z,16Z)/22:5(4Z,7Z,10Z,13Z,16Z)/20:5(5Z,8Z,11Z,14Z,17Z)); TG(22:4(7Z,10Z,13Z,16Z)/22:5(4Z,7Z,10Z,13Z,16Z)/22:5(7Z,10Z,13Z,16Z,19Z)); TG(22:4(7Z,10Z,13Z,16Z)/22:5(4Z,7Z,10Z,13Z,16Z)/22:6(4Z,7Z,10Z,13Z,16Z,19Z)); TG(22:4(7Z,10Z,13Z,16Z)/22:5(4Z,7Z,10Z,13Z,16Z)/O-18:0); TG(22:4(7Z,10Z,13Z,16Z)/18:3(9Z,12Z,15Z)/22:4(7Z,10Z,13Z,16Z)); TG(22:4(7Z,10Z,13Z,16Z)/18:3(9Z,12Z,15Z)/22:5(4Z,7Z,10Z,13Z,16Z)); TG(22:4(7Z,10Z,13Z,16Z)/18:3(9Z,12Z,15Z)/18:3(9Z,12Z,15Z)); TG(22:4(7Z,10Z,13Z,16Z)/18:3(9Z,12Z,15Z)/18:4(6Z,9Z,12Z,15Z)); TG(22:4(7Z,10Z,13Z,16Z)/18:3(9Z,12Z,15Z)/20:4(8Z,11Z,14Z,17Z)); TG(22:4(7Z,10Z,13Z,16Z)/18:3(9Z,12Z,15Z)/20:5(5Z,8Z,11Z,14Z,17Z)); TG(22:4(7Z,10Z,13Z,16Z)/18:3(9Z,12Z,15Z)/22:5(7Z,10Z,13Z,16Z,19Z)); TG(22:4(7Z,10Z,13Z,16Z)/18:3(9Z,12Z,15Z)/22:6(4Z,7Z,10Z,13Z,16Z,19Z)); TG(22:4(7Z,10Z,13Z,16Z)/18:3(9Z,12Z,15Z)/O-18:0); TG(22:4(7Z,10Z,13Z,16Z)/18:4(6Z,9Z,12Z,15Z)/22:4(7Z,10Z,13Z,16Z)); TG(22:4(7Z,10Z,13Z,16Z)/18:4(6Z,9Z,12Z,15Z)/22:5(4Z,7Z,10Z,13Z,16Z)); TG(22:4(7Z,10Z,13Z,16Z)/18:4(6Z,9Z,12Z,15Z)/18:3(9Z,12Z,15Z)); TG(22:4(7Z,10Z,13Z,16Z)/18:4(6Z,9Z,12Z,15Z)/18:4(6Z,9Z,12Z,15Z)); TG(22:4(7Z,10Z,13Z,16Z)/18:4(6Z,9Z,12Z,15Z)/20:4(8Z,11Z,14Z,17Z)); TG(22:4(7Z,10Z,13Z,16Z)/18:4(6Z,9Z,12Z,15Z)/20:5(5Z,8Z,11Z,14Z,17Z)); TG(22:4(7Z,10Z,13Z,16Z)/18:4(6Z,9Z,12Z,15Z)/22:5(7Z,10Z,13Z,16Z,19Z)); TG(22:4(7Z,10Z,13Z,16Z)/18:4(6Z,9Z,12Z,15Z)/22:6(4Z,7Z,10Z,13Z,16Z,19Z)); TG(22:4(7Z,10Z,13Z,16Z)/18:4(6Z,9Z,12Z,15Z)/O-18:0); TG(22:4(7Z,10Z,13Z,16Z)/20:4(8Z,11Z,14Z,17Z)/22:4(7Z,10Z,13Z,16Z)); TG(22:4(7Z,10Z,13Z,16Z)/20:4(8Z,11Z,14Z,17Z)/22:5(4Z,7Z,10Z,13Z,16Z)); TG(22:4(7Z,10Z,13Z,16Z)/20:4(8Z,11Z,14Z,17Z)/18:3(9Z,12Z,15Z)); TG(22:4(7Z,10Z,13Z,16Z)/20:4(8Z,11Z,14Z,17Z)/18:4(6Z,9Z,12Z,15Z)); TG(22:4(7Z,10Z,13Z,16Z)/20:4(8Z,11Z,14Z,17Z)/20:4(8Z,11Z,14Z,17Z)); TG(22:4(7Z,10Z,13Z,16Z)/20:4(8Z,11Z,14Z,17Z)/20:5(5Z,8Z,11Z,14Z,17Z)); TG(22:4(7Z,10Z,13Z,16Z)/20:4(8Z,11Z,14Z,17Z)/22:5(7Z,10Z,13Z,16Z,19Z)); TG(22:4(7Z,10Z,13Z,16Z)/20:4(8Z,11Z,14Z,17Z)/22:6(4Z,7Z,10Z,13Z,16Z,19Z)); TG(22:4(7Z,10Z,13Z,16Z)/20:4(8Z,11Z,14Z,17Z)/O-18:0); TG(22:4(7Z,10Z,13Z,16Z)/20:5(5Z,8Z,11Z,14Z,17Z)/22:4(7Z,10Z,13Z,16Z)); TG(22:4(7Z,10Z,13Z,16Z)/20:5(5Z,8Z,11Z,14Z,17Z)/22:5(4Z,7Z,10Z,13Z,16Z)); TG(22:4(7Z,10Z,13Z,16Z)/20:5(5Z,8Z,11Z,14Z,17Z)/18:3(9Z,12Z,15Z)); TG(22:4(7Z,10Z,13Z,16Z)/20:5(5Z,8Z,11Z,14Z,17Z)/18:4(6Z,9Z,12Z,15Z)); TG(22:4(7Z,10Z,13Z,16Z)/20:5(5Z,8Z,11Z,14Z,17Z)/20:4(8Z,11Z,14Z,17Z)); TG(22:4(7Z,10Z,13Z,16Z)/20:5(5Z,8Z,11Z,14Z,17Z)/20:5(5Z,8Z,11Z,14Z,17Z)); TG(22:4(7Z,10Z,13Z,16Z)/20:5(5Z,8Z,11Z,14Z,17Z)/22:5(7Z,10Z,13Z,16Z,19Z)); TG(22:4(7Z,10Z,13Z,16Z)/20:5(5Z,8Z,11Z,14Z,17Z)/22:6(4Z,7Z,10Z,13Z,16Z,19Z)); TG(22:4(7Z,10Z,13Z,16Z)/20:5(5Z,8Z,11Z,14Z,17Z)/O-18:0); TG(22:4(7Z,10Z,13Z,16Z)/22:5(7Z,10Z,13Z,16Z,19Z)/22:4(7Z,10Z,13Z,16Z)); TG(22:4(7Z,10Z,13Z,16Z)/22:5(7Z,10Z,13Z,16Z,19Z)/22:5(4Z,7Z,10Z,13Z,16Z)); TG(22:4(7Z,10Z,13Z,16Z)/22:5(7Z,10Z,13Z,16Z,19Z)/18:3(9Z,12Z,15Z)); TG(22:4(7Z,10Z,13Z,16Z)/22:5(7Z,10Z,13Z,16Z,19Z)/18:4(6Z,9Z,12Z,15Z)); TG(22:4(7Z,10Z,13Z,16Z)/22:5(7Z,10Z,13Z,16Z,19Z)/20:4(8Z,11Z,14Z,17Z)); TG(22:4(7Z,10Z,13Z,16Z)/22:5(7Z,10Z,13Z,16Z,19Z)/20:5(5Z,8Z,11Z,14Z,17Z)); TG(22:4(7Z,10Z,13Z,16Z)/22:5(7Z,10Z,13Z,16Z,19Z)/22:5(7Z,10Z,13Z,16Z,19Z)); TG(22:4(7Z,10Z,13Z,16Z)/22:5(7Z,10Z,13Z,16Z,19Z)/22:6(4Z,7Z,10Z,13Z,16Z,19Z)); TG(22:4(7Z,10Z,13Z,16Z)/22:5(7Z,10Z,13Z,16Z,19Z)/O-18:0); TG(22:4(7Z,10Z,13Z,16Z)/22:6(4Z,7Z,10Z,13Z,16Z,19Z)/22:4(7Z,10Z,13Z,16Z)); TG(22:4(7Z,10Z,13Z,16Z)/22:6(4Z,7Z,10Z,13Z,16Z,19Z)/22:5(4Z,7Z,10Z,13Z,16Z)); TG(22:4(7Z,10Z,13Z,16Z)/22:6(4Z,7Z,10Z,13Z,16Z,19Z)/18:3(9Z,12Z,15Z)); TG(22:4(7Z,10Z,13Z,16Z)/22:6(4Z,7Z,10Z,13Z,16Z,19Z)/18:4(6Z,9Z,12Z,15Z)); TG(22:4(7Z,10Z,13Z,16Z)/22:6(4Z,7Z,10Z,13Z,16Z,19Z)/20:4(8Z,11Z,14Z,17Z)); TG(22:4(7Z,10Z,13Z,16Z)/22:6(4Z,7Z,10Z,13Z,16Z,19Z)/20:5(5Z,8Z,11Z,14Z,17Z)); TG(22:4(7Z,10Z,13Z,16Z)/22:6(4Z,7Z,10Z,13Z,16Z,19Z)/22:5(7Z,10Z,13Z,16Z,19Z)); TG(22:4(7Z,10Z,13Z,16Z)/22:6(4Z,7Z,10Z,13Z,16Z,19Z)/22:6(4Z,7Z,10Z,13Z,16Z,19Z)); TG(22:4(7Z,10Z,13Z,16Z)/22:6(4Z,7Z,10Z,13Z,16Z,19Z)/O-18:0); TG(22:4(7Z,10Z,13Z,16Z)/O-18:0/22:4(7Z,10Z,13Z,16Z)); TG(22:4(7Z,10Z,13Z,16Z)/O-18:0/22:5(4Z,7Z,10Z,13Z,16Z)); TG(22:4(7Z,10Z,13Z,16Z)/O-18:0/18:3(9Z,12Z,15Z)); TG(22:4(7Z,10Z,13Z,16Z)/O-18:0/18:4(6Z,9Z,12Z,15Z)); TG(22:4(7Z,10Z,13Z,16Z)/O-18:0/20:4(8Z,11Z,14Z,17Z)); TG(22:4(7Z,10Z,13Z,16Z)/O-18:0/20:5(5Z,8Z,11Z,14Z,17Z)); TG(22:4(7Z,10Z,13Z,16Z)/O-18:0/22:5(7Z,10Z,13Z,16Z,19Z)); TG(22:4(7Z,10Z,13Z,16Z)/O-18:0/22:6(4Z,7Z,10Z,13Z,16Z,19Z)); TG(22:5(4Z,7Z,10Z,13Z,16Z)/14:0/22:5(4Z,7Z,10Z,13Z,16Z)); TG(22:5(4Z,7Z,10Z,13Z,16Z)/14:0/18:3(9Z,12Z,15Z)); TG(22:5(4Z,7Z,10Z,13Z,16Z)/14:0/18:4(6Z,9Z,12Z,15Z)); TG(22:5(4Z,7Z,10Z,13Z,16Z)/14:0/20:4(8Z,11Z,14Z,17Z)); TG(22:5(4Z,7Z,10Z,13Z,16Z)/14:0/20:5(5Z,8Z,11Z,14Z,17Z)); TG(22:5(4Z,7Z,10Z,13Z,16Z)/14:0/22:5(7Z,10Z,13Z,16Z,19Z)); TG(22:5(4Z,7Z,10Z,13Z,16Z)/14:0/22:6(4Z,7Z,10Z,13Z,16Z,19Z)); TG(22:5(4Z,7Z,10Z,13Z,16Z)/14:0/O-18:0); TG(22:5(4Z,7Z,10Z,13Z,16Z)/15:0/22:5(4Z,7Z,10Z,13Z,16Z)); TG(22:5(4Z,7Z,10Z,13Z,16Z)/15:0/18:3(9Z,12Z,15Z)); TG(22:5(4Z,7Z,10Z,13Z,16Z)/15:0/18:4(6Z,9Z,12Z,15Z)); TG(22:5(4Z,7Z,10Z,13Z,16Z)/15:0/20:4(8Z,11Z,14Z,17Z)); TG(22:5(4Z,7Z,10Z,13Z,16Z)/15:0/20:5(5Z,8Z,11Z,14Z,17Z)); TG(22:5(4Z,7Z,10Z,13Z,16Z)/15:0/22:5(7Z,10Z,13Z,16Z,19Z)); TG(22:5(4Z,7Z,10Z,13Z,16Z)/15:0/22:6(4Z,7Z,10Z,13Z,16Z,19Z)); TG(22:5(4Z,7Z,10Z,13Z,16Z)/15:0/O-18:0); TG(22:5(4Z,7Z,10Z,13Z,16Z)/16:0/22:5(4Z,7Z,10Z,13Z,16Z)); TG(22:5(4Z,7Z,10Z,13Z,16Z)/16:0/18:3(9Z,12Z,15Z)); TG(22:5(4Z,7Z,10Z,13Z,16Z)/16:0/18:4(6Z,9Z,12Z,15Z)); TG(22:5(4Z,7Z,10Z,13Z,16Z)/16:0/20:4(8Z,11Z,14Z,17Z)); TG(22:5(4Z,7Z,10Z,13Z,16Z)/16:0/20:5(5Z,8Z,11Z,14Z,17Z)); TG(22:5(4Z,7Z,10Z,13Z,16Z)/16:0/22:5(7Z,10Z,13Z,16Z,19Z)); TG(22:5(4Z,7Z,10Z,13Z,16Z)/16:0/22:6(4Z,7Z,10Z,13Z,16Z,19Z)); TG(22:5(4Z,7Z,10Z,13Z,16Z)/16:0/O-18:0); TG(22:5(4Z,7Z,10Z,13Z,16Z)/18:0/22:5(4Z,7Z,10Z,13Z,16Z)); TG(22:5(4Z,7Z,10Z,13Z,16Z)/18:0/18:3(9Z,12Z,15Z)); TG(22:5(4Z,7Z,10Z,13Z,16Z)/18:0/18:4(6Z,9Z,12Z,15Z)); TG(22:5(4Z,7Z,10Z,13Z,16Z)/18:0/20:4(8Z,11Z,14Z,17Z)); TG(22:5(4Z,7Z,10Z,13Z,16Z)/18:0/20:5(5Z,8Z,11Z,14Z,17Z)); TG(22:5(4Z,7Z,10Z,13Z,16Z)/18:0/22:5(7Z,10Z,13Z,16Z,19Z)); TG(22:5(4Z,7Z,10Z,13Z,16Z)/18:0/22:6(4Z,7Z,10Z,13Z,16Z,19Z)); TG(22:5(4Z,7Z,10Z,13Z,16Z)/18:0/O-18:0); TG(22:5(4Z,7Z,10Z,13Z,16Z)/20:0/22:5(4Z,7Z,10Z,13Z,16Z)); TG(22:5(4Z,7Z,10Z,13Z,16Z)/20:0/18:3(9Z,12Z,15Z)); TG(22:5(4Z,7Z,10Z,13Z,16Z)/20:0/18:4(6Z,9Z,12Z,15Z)); TG(22:5(4Z,7Z,10Z,13Z,16Z)/20:0/20:4(8Z,11Z,14Z,17Z)); TG(22:5(4Z,7Z,10Z,13Z,16Z)/20:0/20:5(5Z,8Z,11Z,14Z,17Z)); TG(22:5(4Z,7Z,10Z,13Z,16Z)/20:0/22:5(7Z,10Z,13Z,16Z,19Z)); TG(22:5(4Z,7Z,10Z,13Z,16Z)/20:0/22:6(4Z,7Z,10Z,13Z,16Z,19Z)); TG(22:5(4Z,7Z,10Z,13Z,16Z)/20:0/O-18:0); TG(22:5(4Z,7Z,10Z,13Z,16Z)/22:0/22:5(4Z,7Z,10Z,13Z,16Z)); TG(22:5(4Z,7Z,10Z,13Z,16Z)/22:0/18:3(9Z,12Z,15Z)); TG(22:5(4Z,7Z,10Z,13Z,16Z)/22:0/18:4(6Z,9Z,12Z,15Z)); TG(22:5(4Z,7Z,10Z,13Z,16Z)/22:0/20:4(8Z,11Z,14Z,17Z)); TG(22:5(4Z,7Z,10Z,13Z,16Z)/22:0/20:5(5Z,8Z,11Z,14Z,17Z)); TG(22:5(4Z,7Z,10Z,13Z,16Z)/22:0/22:5(7Z,10Z,13Z,16Z,19Z)); TG(22:5(4Z,7Z,10Z,13Z,16Z)/22:0/22:6(4Z,7Z,10Z,13Z,16Z,19Z)); TG(22:5(4Z,7Z,10Z,13Z,16Z)/22:0/O-18:0); TG(22:5(4Z,7Z,10Z,13Z,16Z)/24:0/22:5(4Z,7Z,10Z,13Z,16Z)); TG(22:5(4Z,7Z,10Z,13Z,16Z)/24:0/18:3(9Z,12Z,15Z)); TG(22:5(4Z,7Z,10Z,13Z,16Z)/24:0/18:4(6Z,9Z,12Z,15Z)); TG(22:5(4Z,7Z,10Z,13Z,16Z)/24:0/20:4(8Z,11Z,14Z,17Z)); TG(22:5(4Z,7Z,10Z,13Z,16Z)/24:0/20:5(5Z,8Z,11Z,14Z,17Z)); TG(22:5(4Z,7Z,10Z,13Z,16Z)/24:0/22:5(7Z,10Z,13Z,16Z,19Z)); TG(22:5(4Z,7Z,10Z,13Z,16Z)/24:0/22:6(4Z,7Z,10Z,13Z,16Z,19Z)); TG(22:5(4Z,7Z,10Z,13Z,16Z)/24:0/O-18:0); TG(22:5(4Z,7Z,10Z,13Z,16Z)/14:1(9Z)/22:5(4Z,7Z,10Z,13Z,16Z)); TG(22:5(4Z,7Z,10Z,13Z,16Z)/14:1(9Z)/18:3(9Z,12Z,15Z)); TG(22:5(4Z,7Z,10Z,13Z,16Z)/14:1(9Z)/18:4(6Z,9Z,12Z,15Z)); TG(22:5(4Z,7Z,10Z,13Z,16Z)/14:1(9Z)/20:4(8Z,11Z,14Z,17Z)); TG(22:5(4Z,7Z,10Z,13Z,16Z)/14:1(9Z)/20:5(5Z,8Z,11Z,14Z,17Z)); TG(22:5(4Z,7Z,10Z,13Z,16Z)/14:1(9Z)/22:5(7Z,10Z,13Z,16Z,19Z)); TG(22:5(4Z,7Z,10Z,13Z,16Z)/14:1(9Z)/22:6(4Z,7Z,10Z,13Z,16Z,19Z)); TG(22:5(4Z,7Z,10Z,13Z,16Z)/14:1(9Z)/O-18:0); TG(22:5(4Z,7Z,10Z,13Z,16Z)/16:1(9Z)/22:5(4Z,7Z,10Z,13Z,16Z)); TG(22:5(4Z,7Z,10Z,13Z,16Z)/16:1(9Z)/18:3(9Z,12Z,15Z)); TG(22:5(4Z,7Z,10Z,13Z,16Z)/16:1(9Z)/18:4(6Z,9Z,12Z,15Z)); TG(22:5(4Z,7Z,10Z,13Z,16Z)/16:1(9Z)/20:4(8Z,11Z,14Z,17Z)); TG(22:5(4Z,7Z,10Z,13Z,16Z)/16:1(9Z)/20:5(5Z,8Z,11Z,14Z,17Z)); TG(22:5(4Z,7Z,10Z,13Z,16Z)/16:1(9Z)/22:5(7Z,10Z,13Z,16Z,19Z)); TG(22:5(4Z,7Z,10Z,13Z,16Z)/16:1(9Z)/22:6(4Z,7Z,10Z,13Z,16Z,19Z)); TG(22:5(4Z,7Z,10Z,13Z,16Z)/16:1(9Z)/O-18:0); TG(22:5(4Z,7Z,10Z,13Z,16Z)/18:1(11Z)/22:5(4Z,7Z,10Z,13Z,16Z)); TG(22:5(4Z,7Z,10Z,13Z,16Z)/18:1(11Z)/18:3(9Z,12Z,15Z)); TG(22:5(4Z,7Z,10Z,13Z,16Z)/18:1(11Z)/18:4(6Z,9Z,12Z,15Z)); TG(22:5(4Z,7Z,10Z,13Z,16Z)/18:1(11Z)/20:4(8Z,11Z,14Z,17Z)); TG(22:5(4Z,7Z,10Z,13Z,16Z)/18:1(11Z)/20:5(5Z,8Z,11Z,14Z,17Z)); TG(22:5(4Z,7Z,10Z,13Z,16Z)/18:1(11Z)/22:5(7Z,10Z,13Z,16Z,19Z)); TG(22:5(4Z,7Z,10Z,13Z,16Z)/18:1(11Z)/22:6(4Z,7Z,10Z,13Z,16Z,19Z)); TG(22:5(4Z,7Z,10Z,13Z,16Z)/18:1(11Z)/O-18:0); TG(22:5(4Z,7Z,10Z,13Z,16Z)/18:1(9Z)/22:5(4Z,7Z,10Z,13Z,16Z)); TG(22:5(4Z,7Z,10Z,13Z,16Z)/18:1(9Z)/18:3(9Z,12Z,15Z)); TG(22:5(4Z,7Z,10Z,13Z,16Z)/18:1(9Z)/18:4(6Z,9Z,12Z,15Z)); TG(22:5(4Z,7Z,10Z,13Z,16Z)/18:1(9Z)/20:4(8Z,11Z,14Z,17Z)); TG(22:5(4Z,7Z,10Z,13Z,16Z)/18:1(9Z)/20:5(5Z,8Z,11Z,14Z,17Z)); TG(22:5(4Z,7Z,10Z,13Z,16Z)/18:1(9Z)/22:5(7Z,10Z,13Z,16Z,19Z)); TG(22:5(4Z,7Z,10Z,13Z,16Z)/18:1(9Z)/22:6(4Z,7Z,10Z,13Z,16Z,19Z)); TG(22:5(4Z,7Z,10Z,13Z,16Z)/18:1(9Z)/O-18:0); TG(22:5(4Z,7Z,10Z,13Z,16Z)/20:1(11Z)/22:5(4Z,7Z,10Z,13Z,16Z)); TG(22:5(4Z,7Z,10Z,13Z,16Z)/20:1(11Z)/18:3(9Z,12Z,15Z)); TG(22:5(4Z,7Z,10Z,13Z,16Z)/20:1(11Z)/18:4(6Z,9Z,12Z,15Z)); TG(22:5(4Z,7Z,10Z,13Z,16Z)/20:1(11Z)/20:4(8Z,11Z,14Z,17Z)); TG(22:5(4Z,7Z,10Z,13Z,16Z)/20:1(11Z)/20:5(5Z,8Z,11Z,14Z,17Z)); TG(22:5(4Z,7Z,10Z,13Z,16Z)/20:1(11Z)/22:5(7Z,10Z,13Z,16Z,19Z)); TG(22:5(4Z,7Z,10Z,13Z,16Z)/20:1(11Z)/22:6(4Z,7Z,10Z,13Z,16Z,19Z)); TG(22:5(4Z,7Z,10Z,13Z,16Z)/20:1(11Z)/O-18:0); TG(22:5(4Z,7Z,10Z,13Z,16Z)/20:3(5Z,8Z,11Z)/22:5(4Z,7Z,10Z,13Z,16Z)); TG(22:5(4Z,7Z,10Z,13Z,16Z)/20:3(5Z,8Z,11Z)/18:3(9Z,12Z,15Z)); TG(22:5(4Z,7Z,10Z,13Z,16Z)/20:3(5Z,8Z,11Z)/18:4(6Z,9Z,12Z,15Z)); TG(22:5(4Z,7Z,10Z,13Z,16Z)/20:3(5Z,8Z,11Z)/20:4(8Z,11Z,14Z,17Z)); TG(22:5(4Z,7Z,10Z,13Z,16Z)/20:3(5Z,8Z,11Z)/20:5(5Z,8Z,11Z,14Z,17Z)); TG(22:5(4Z,7Z,10Z,13Z,16Z)/20:3(5Z,8Z,11Z)/22:5(7Z,10Z,13Z,16Z,19Z)); TG(22:5(4Z,7Z,10Z,13Z,16Z)/20:3(5Z,8Z,11Z)/22:6(4Z,7Z,10Z,13Z,16Z,19Z)); TG(22:5(4Z,7Z,10Z,13Z,16Z)/20:3(5Z,8Z,11Z)/O-18:0); TG(22:5(4Z,7Z,10Z,13Z,16Z)/22:1(13Z)/22:5(4Z,7Z,10Z,13Z,16Z)); TG(22:5(4Z,7Z,10Z,13Z,16Z)/22:1(13Z)/18:3(9Z,12Z,15Z)); TG(22:5(4Z,7Z,10Z,13Z,16Z)/22:1(13Z)/18:4(6Z,9Z,12Z,15Z)); TG(22:5(4Z,7Z,10Z,13Z,16Z)/22:1(13Z)/20:4(8Z,11Z,14Z,17Z)); TG(22:5(4Z,7Z,10Z,13Z,16Z)/22:1(13Z)/20:5(5Z,8Z,11Z,14Z,17Z)); TG(22:5(4Z,7Z,10Z,13Z,16Z)/22:1(13Z)/22:5(7Z,10Z,13Z,16Z,19Z))